Cell Envelope Biosynthesis, O antigen Biosynthesis in Pseudomonas putida KT2440
Subsystem of prepared_model (Unsaif/metabolic_modelling_advancements), a genome-scale metabolic model of Pseudomonas putida KT2440. It holds 11 reactions and 13 genes.
The model file names no subsystems; reactions are grouped by the subsystem or pathway that their identifiers have in BiGG, VMH, KEGG or MetaCyc, so a group may be only a fragment of its pathway.

1. Alpha D rhamnosyltransferase  WbpZ  Pseudomonas specific
   GDP D rhamnose + Undecaprenyl diphospho N-acetyl-glucosamine => GMP + Rhamnosyl alpha 1 3 N acetyl glucosamine undecaprenyl diphosphate  (cytosol)
   Genes: wbpZ

2. Alpha D rhamnosyltransferase  WbpY  Pseudomonas specific
   2 GDP D rhamnose + Rhamnosyl alpha 1 3 N acetyl glucosamine undecaprenyl diphosphate => 3n Rhamnosyl alfa 1 3 N acetyl glucosamine undecaprenyl diphosphate + 2 GMP  (cytosol)
   Genes: wbpY

3. UDP D GlcNAc 4 6 dehydratase
   UDP-N-acetyl-D-glucosamine => H2O + UDP 2 acetamido 2 6 dideoxy D xylo 4 hexulose  (cytosol)
   Genes: wbpM

4. UDP 2 acetamido 2 6 dideoxy D xylo 4 hexulose
   H+ + NADH + UDP 2 acetamido 2 6 dideoxy D xylo 4 hexulose => NAD+ + UDP 2 acetamido 2 deoxy D quinovose  (cytosol)
   Genes: wbpV

5. UDP 2 acetamido 2 deoxy D quinovoseundecaprenylphosphate transferase
   Undecaprenyl phosphate + UDP 2 acetamido 2 deoxy D quinovose => UMP + Undecaprenyl diphospho 2 acetamido 2 deoxy D quinovose  (cytosol)
   Genes: wbpL

6. O specific antigen  B band  Pputida transport via ABC system  periplasm
   ATP [cytosol] + H2O [cytosol] + Undecaprenyl diphospho 2 acetamido 2 deoxy D quinovose [cytosol] => ADP [cytosol] + H+ [cytosol] + Phosphate [cytosol] + Undecaprenyl diphospho 2 acetamido 2 deoxy D quinovose [periplasm]
   Genes: PP_1778 and PP_1779

7. Pseudomonas LPS O antigen ligase  periplasm
   Lipopolysaccharide core Pputida + Undecaprenyl diphospho 2 acetamido 2 deoxy D quinovose => H+ + Lipopolysacharide LPS from P putida KT2440 + Undecaprenyl diphosphate  (periplasm)
   Genes: wzy

8. P putida exopolysacharide LPS   transport via ABC system  periplasm to extracellular
   ATP [cytosol] + H2O [cytosol] + Lipopolysacharide LPS from P putida KT2440 [periplasm] => ADP [cytosol] + H+ [cytosol] + Lipopolysacharide LPS from P putida KT2440 [extracellular space] + Phosphate [cytosol]
   Genes: PP_0954 and lptB and PP_0955 and PP_0982 and PP_0983

9. O specific antigen  B band  Pputida transport via flipase
   Undecaprenyl diphospho 2 acetamido 2 deoxy D quinovose [cytosol] => Undecaprenyl diphospho 2 acetamido 2 deoxy D quinovose [periplasm]

10. UDP 2 acetamido 2 6 dideoxy D xylo 4 hexulose
   H+ + NADPH + UDP 2 acetamido 2 6 dideoxy D xylo 4 hexulose => NADP+ + UDP 2 acetamido 2 deoxy D quinovose  (cytosol)
   Genes: wbpV

11. Undecaprenol phosphate galactosephosphotransferase
   Undecaprenyl phosphate + UDPgalactose => Undecaprenyl diphosphate galactose + UMP  (cytosol)
   Genes: wbpL

Genes: PP_1778, PP_1779, wzy, PP_0954, lptB, PP_0955, PP_0982, PP_0983, wbpZ, wbpY, wbpM, wbpL, wbpV